A KEGG organism pathway
Organism: Streptomyces parvulus (Prokaryotes > Bacteria > Actinomycetota > Streptomyces) (part 9 of 9)
The steps and any description are KEGG's general ones. This genome's genes are matched to them by orthology.

## Further reactions
Pyridoxal <=> Pyridoxamine. Pyridoxamine + H2O + Oxygen <=> Pyridoxal + Ammonia + Hydrogen peroxide (R01710, EC 1.4.3.5). Catalysed by pyridoxamine 5'-phosphate oxidase: Spa2297_14360, Spa2297_14475.
Pyridoxal <=> Pyridoxine. Pyridoxine + Oxygen <=> Pyridoxal + Hydrogen peroxide (R01711, EC 1.4.3.5). Catalysed by pyridoxamine 5'-phosphate oxidase: Spa2297_14360, Spa2297_14475.
(R)-S-Lactoylglutathione <=> (R)-Lactate. (R)-S-Lactoylglutathione + H2O <=> Glutathione + (R)-Lactate (R01736, EC 3.1.2.6). Catalysed by hydroxyacylglutathione hydrolase: Spa2297_03885, Spa2297_05710.
Quinate <=> 3-Dehydroquinate. Quinate + NAD+ <=> 3-Dehydroquinate + NADH + H+ (R01872, EC 1.1.1.24). Catalysed by quinate/shikimate dehydrogenase (NAD+): Spa2297_27665.
O-Acetyl-L-homoserine <=> L-Homocysteine. O-Acetyl-L-homoserine + Thiosulfate + Thioredoxin + H+ <=> L-Homocysteine + Sulfite + Thioredoxin disulfide + Acetate (R02026). Catalysed by cystathionine gamma-synthase: Spa2297_20960.
Imidazole-4-acetaldehyde <=> Imidazole-4-acetate. Imidazole-4-acetaldehyde + NAD+ + H2O <=> Imidazole-4-acetate + NADH + H+ (R04065, EC 1.2.1.3). Catalysed by aldehyde dehydrogenase (NAD+): Spa2297_06695, Spa2297_18110, Spa2297_20795.
Mannitol <=> D-Mannitol 1-phosphate. D-Mannitol 1-phosphate + H2O <=> Mannitol + Orthophosphate (R02167, EC 3.1.3.22). Catalysed by mannitol-1-/sugar-/sorbitol-6-phosphatase: Spa2297_05980, Spa2297_09795.
Nicotinamide-beta-riboside <=> Nicotinamide. Nicotinamide-beta-riboside + Orthophosphate <=> Nicotinamide + alpha-D-Ribose 1-phosphate (R02294, EC 2.4.2.1). Catalysed by purine-nucleoside phosphorylase: Spa2297_20815.
Nicotinamide-beta-riboside <=> Nicotinamide D-ribonucleotide. Nicotinamide D-ribonucleotide + H2O <=> Nicotinamide-beta-riboside + Orthophosphate (R02323, EC 3.1.3.5). Catalysed by 5'-nucleotidase: Spa2297_15415; 5'-nucleotidase: Spa2297_12150.
Nicotinamide D-ribonucleotide <=> NAD+. NAD+ + H2O <=> AMP + Nicotinamide D-ribonucleotide (R00103, EC 3.6.1.22). Catalysed by NAD+ diphosphatase: Spa2297_21895.
Nicotinamide D-ribonucleotide <=> NAD+. ATP + Nicotinamide D-ribonucleotide <=> Diphosphate + NAD+ (R00137, EC 2.7.7.18). Catalysed by nicotinate-nucleotide adenylyltransferase: Spa2297_10890.
Nicotinamide D-ribonucleotide <=> Nicotinate D-ribonucleotide. Nicotinamide D-ribonucleotide + H2O <=> Nicotinate D-ribonucleotide + Ammonia (R02322, EC 3.5.1.42). Catalysed by nicotinamide-nucleotide amidase: Spa2297_24335.
L-Rhamnose <=> L-Rhamnulose (R02437, EC 5.3.1.14). Catalysed by L-rhamnose isomerase / sugar isomerase: Spa2297_29645.
L-Rhamnulose <=> L-Rhamnulose 1-phosphate. ATP + L-Rhamnulose <=> ADP + L-Rhamnulose 1-phosphate (R03014, EC 2.7.1.5). Catalysed by rhamnulokinase: Spa2297_29635.
2,4-Diketo-3-deoxy-L-fuconate <=> (S)-Lactate. 2,4-Diketo-3-deoxy-L-fuconate + H2O <=> (S)-Lactate + Pyruvate (R10691, EC 3.7.1.26). Catalysed by 2,4-didehydro-3-deoxy-L-rhamnonate hydrolase: Spa2297_32120.
Deoxycytidine <=> Deoxyuridine. Deoxycytidine + H2O <=> Deoxyuridine + Ammonia (R02485, EC 3.5.4.5). Catalysed by cytidine deaminase: Spa2297_20695, Spa2297_24070.
Deoxyuridine <=> dUMP. ATP + Deoxyuridine <=> ADP + dUMP (R02099, EC 2.7.1.21). Catalysed by thymidine kinase: Spa2297_24780.
Deoxyuridine <=> dUMP. dUMP + H2O <=> Deoxyuridine + Orthophosphate (R02102, EC 3.1.3.5). Catalysed by 5'-nucleotidase: Spa2297_15415; 5'-nucleotidase: Spa2297_12150.
Deoxyuridine <=> Uracil. Deoxyuridine + Orthophosphate <=> Uracil + 2-Deoxy-D-ribose 1-phosphate (R02484, EC 2.4.2.4, 2.4.2.1). Catalysed by thymidine phosphorylase: Spa2297_20700; purine-nucleoside phosphorylase: Spa2297_20815.
beta-D-Fructose 6-phosphate <=> alpha-D-Glucose 6-phosphate. alpha-D-Glucose 6-phosphate <=> beta-D-Fructose 6-phosphate (R02740, EC 5.3.1.9). Catalysed by glucose-6-phosphate isomerase: Spa2297_07825, Spa2297_27685.
2-Deoxy-D-ribose 5-phosphate <=> D-Glyceraldehyde 3-phosphate. 2-Deoxy-D-ribose 5-phosphate <=> D-Glyceraldehyde 3-phosphate + Acetaldehyde (R01066, EC 4.1.2.4). Catalysed by deoxyribose-phosphate aldolase: Spa2297_20800.
2-Deoxy-D-ribose 5-phosphate <=> Deoxyribose. 2-Deoxy-D-ribose 5-phosphate + ADP <=> Deoxyribose + ATP (R02750, EC 2.7.1.15). Catalysed by ribokinase: Spa2297_11615.
3-Oxoacyl-[acyl-carrier protein] <=> (3R)-3-Hydroxyacyl-[acyl-carrier protein]. (3R)-3-Hydroxyacyl-[acyl-carrier protein] + NADP+ <=> 3-Oxoacyl-[acyl-carrier protein] + NADPH + H+ (R02767, EC 1.1.1.100). Catalysed by 3-oxoacyl-[acyl-carrier protein] reductase: Spa2297_04935, Spa2297_07220, Spa2297_07305, Spa2297_18890, Spa2297_19745, Spa2297_26440, Spa2297_29280.
UDP-N-acetylmuramoyl-L-alanine <=> UDP-N-acetylmuramoyl-L-alanyl-D-glutamate. ATP + UDP-N-acetylmuramoyl-L-alanine + D-Glutamate <=> ADP + Orthophosphate + UDP-N-acetylmuramoyl-L-alanyl-D-glutamate (R02783, EC 6.3.2.9). Catalysed by UDP-N-acetylmuramoylalanine--D-glutamate ligase: murD (Spa2297_08535).
UDP-N-acetylmuramoyl-L-alanyl-gamma-D-glutamyl-L-lysine <=> UDPMurNAc(oyl-L-Ala-D-gamma-Glu-L-Lys-D-Ala-D-Ala). ATP + UDP-N-acetylmuramoyl-L-alanyl-gamma-D-glutamyl-L-lysine + D-Alanyl-D-alanine <=> ADP + Orthophosphate + UDPMurNAc(oyl-L-Ala-D-gamma-Glu-L-Lys-D-Ala-D-Ala) (R04573, EC 6.3.2.10). Catalysed by UDP-N-acetylmuramoyl-tripeptide--D-alanyl-D-alanine ligase: Spa2297_08545.
UDPMurNAc(oyl-L-Ala-D-gamma-Glu-L-Lys-D-Ala-D-Ala) <=> MurAc(oyl-L-Ala-D-gamma-Glu-L-Lys-D-Ala-D-Ala)-diphospho-undecaprenol. UDPMurNAc(oyl-L-Ala-D-gamma-Glu-L-Lys-D-Ala-D-Ala) + di-trans,poly-cis-Undecaprenyl phosphate <=> UMP + MurAc(oyl-L-Ala-D-gamma-Glu-L-Lys-D-Ala-D-Ala)-diphospho-undecaprenol (R05629, EC 2.7.8.13). Catalysed by phospho-N-acetylmuramoyl-pentapeptide-transferase: Spa2297_08540.
MurAc(oyl-L-Ala-D-gamma-Glu-L-Lys-D-Ala-D-Ala)-diphospho-undecaprenol <=> Undecaprenyl-diphospho-N-acetylmuramoyl-(N-acetylglucosamine)-L-alanyl-gamma-D-glutamyl-L-lysyl-D-alanyl-D-alanine. MurAc(oyl-L-Ala-D-gamma-Glu-L-Lys-D-Ala-D-Ala)-diphospho-undecaprenol + UDP-N-acetyl-alpha-D-glucosamine <=> Undecaprenyl-diphospho-N-acetylmuramoyl-(N-acetylglucosamine)-L-alanyl-gamma-D-glutamyl-L-lysyl-D-alanyl-D-alanine + UDP (R05662, EC 2.4.1.227). Catalysed by UDP-N-acetylglucosamine--N-acetylmuramyl-(pentapeptide) pyrophosphoryl-undecaprenol N-acetylglucosamine transferase: Spa2297_08525, Spa2297_28435.
Undecaprenyl-diphospho-N-acetylmuramoyl-(N-acetylglucosamine)-L-alanyl-gamma-D-glutamyl-L-lysyl-D-alanyl-D-alanine <=> Undecaprenyl-diphospho-N-acetylmuramoyl-(N-acetylglucosamine)-L-alanyl-D-isoglutaminyl-L-lysyl-D-alanyl-D-alanine. ATP + Undecaprenyl-diphospho-N-acetylmuramoyl-(N-acetylglucosamine)-L-alanyl-gamma-D-glutamyl-L-lysyl-D-alanyl-D-alanine + Ammonia <=> ADP + Orthophosphate + Undecaprenyl-diphospho-N-acetylmuramoyl-(N-acetylglucosamine)-L-alanyl-D-isoglutaminyl-L-lysyl-D-alanyl-D-alanine (R05030, EC 6.3.5.13). Catalysed by lipid II isoglutaminyl synthase (glutamine-hydrolysing): Spa2297_04385; lipid II isoglutaminyl synthase (glutamine-hydrolysing): Spa2297_04380.
XTP <=> Xanthosine 5'-phosphate. XTP + H2O <=> Xanthosine 5'-phosphate + Diphosphate (R02720, EC 3.6.1.66). Catalysed by XTP/dITP diphosphohydrolase: Spa2297_12410.
Pantetheine <=> Pantetheine 4'-phosphate. ATP + Pantetheine <=> ADP + Pantetheine 4'-phosphate (R02971, EC 2.7.1.33). Catalysed by type I pantothenate kinase: Spa2297_19975; type III pantothenate kinase: Spa2297_18300.
UDP-N-acetylmuramoyl-L-alanine <=> UDP-N-acetylmuramate. ATP + UDP-N-acetylmuramate + L-Alanine <=> ADP + Orthophosphate + UDP-N-acetylmuramoyl-L-alanine (R03193, EC 6.3.2.8). Catalysed by UDP-N-acetylmuramate--alanine ligase: Spa2297_25495.
O-Acetyl-L-homoserine <=> L-Cystathionine. O-Acetyl-L-homoserine + L-Cysteine <=> L-Cystathionine + Acetate (R03217, EC 2.5.1.48). Catalysed by cystathionine gamma-synthase: Spa2297_20960.
4-Trimethylammoniobutanal <=> 4-Trimethylammoniobutanoate. 4-Trimethylammoniobutanal + NAD+ + H2O <=> 4-Trimethylammoniobutanoate + NADH + H+ (R03283, EC 1.2.1.3). Catalysed by aldehyde dehydrogenase (NAD+): Spa2297_06695, Spa2297_18110, Spa2297_20795.
3-Hydroxyphenylacetate <=> 3,4-Dihydroxyphenylacetate. 3-Hydroxyphenylacetate + Oxygen + NADH + H+ <=> 3,4-Dihydroxyphenylacetate + NAD+ + H2O (R03299, EC 1.14.14.9). Catalysed by 4-hydroxyphenylacetate 3-monooxygenase: Spa2297_23925.
2-Carboxy-2,5-dihydro-5-oxofuran-2-acetate <=> 3-Carboxy-cis,cis-muconate (R03307, EC 5.5.1.2). Catalysed by 3-carboxy-cis,cis-muconate cycloisomerase: Spa2297_27870.
3-Carboxy-cis,cis-muconate <=> 3,4-Dihydroxybenzoate. 3,4-Dihydroxybenzoate + Oxygen <=> 3-Carboxy-cis,cis-muconate (R01631, EC 1.13.11.3). Catalysed by protocatechuate 3,4-dioxygenase, alpha subunit: Spa2297_27875; protocatechuate 3,4-dioxygenase, beta subunit: Spa2297_27880.
2-Carboxy-2,5-dihydro-5-oxofuran-2-acetate <=> 2-Oxo-2,3-dihydrofuran-5-acetate. 2-Carboxy-2,5-dihydro-5-oxofuran-2-acetate <=> 2-Oxo-2,3-dihydrofuran-5-acetate + CO2 (R03470, EC 4.1.1.44). Catalysed by 4-carboxymuconolactone decarboxylase: Spa2297_34030; 3-oxoadipate enol-lactonase / 4-carboxymuconolactone decarboxylase: Spa2297_26695, Spa2297_27865.
2',3'-Cyclic AMP <=> 3'-AMP. 2',3'-Cyclic AMP + H2O <=> 3'-AMP (R03537, EC 3.1.4.16). Catalysed by 2',3'-cyclic-nucleotide 2'-phosphodiesterase / 3'-nucleotidase: Spa2297_08200.
3'-AMP <=> Adenosine. 3'-AMP + H2O <=> Adenosine + Orthophosphate (R01562, EC 3.1.3.6). Catalysed by 2',3'-cyclic-nucleotide 2'-phosphodiesterase / 3'-nucleotidase: Spa2297_08200.
2',3'-Cyclic UMP <=> 3'-UMP. 2',3'-Cyclic UMP + H2O <=> 3'-UMP (R03538, EC 3.1.4.16). Catalysed by 2',3'-cyclic-nucleotide 2'-phosphodiesterase / 3'-nucleotidase: Spa2297_08200.
3'-UMP <=> Uridine. 3'-UMP + H2O <=> Uridine + Orthophosphate (R01877, EC 3.1.3.6). Catalysed by 2',3'-cyclic-nucleotide 2'-phosphodiesterase / 3'-nucleotidase: Spa2297_08200.
Carbamate <=> Carbamoyl phosphate. ATP + Carbamate <=> ADP + Carbamoyl phosphate (R01395, EC 6.3.5.5). Catalysed by carbamoyl-phosphate synthase large subunit: Spa2297_05585; carbamoyl-phosphate synthase small subunit: Spa2297_05590.
D-Allose 6-phosphate <=> D-Allulose 6-phosphate (R09030, EC 5.3.1.6). Catalysed by ribose 5-phosphate isomerase B: Spa2297_11125.
L-Selenocysteine <=> L-Alanine + Hydrogen selenide. L-Selenocysteine + Reduced acceptor <=> Hydrogen selenide + L-Alanine + Acceptor (R03599, EC 4.4.1.16). Catalysed by cysteine desulfurase / selenocysteine lyase: Spa2297_07735.
5,6-Dihydroxyindole <=> Indole-5,6-quinone. 2 5,6-Dihydroxyindole + Oxygen <=> 2 Indole-5,6-quinone + 2 H2O (R04884, EC 1.14.18.1). Catalysed by tyrosinase: Spa2297_11415.
Phylloquinone <=> Phylloquinol. Phylloquinone + NADH + H+ <=> Phylloquinol + NAD+ (R03816, EC 1.6.5.2). Catalysed by NAD(P)H dehydrogenase (quinone): Spa2297_15675; NAD(P)H dehydrogenase (quinone): Spa2297_33345; NAD(P)H dehydrogenase (quinone): Spa2297_19415.
Glutaminyl-tRNA <=> L-Glutamyl-tRNA(Gln). Glutaminyl-tRNA + L-Glutamate + Orthophosphate + ADP <=> L-Glutamyl-tRNA(Gln) + L-Glutamine + ATP + H2O (R03905, EC 6.3.5.7). Catalysed by aspartyl-tRNA(Asn)/glutamyl-tRNA(Gln) amidotransferase subunit A: Spa2297_12065, Spa2297_23260; aspartyl-tRNA(Asn)/glutamyl-tRNA(Gln) amidotransferase subunit B: Spa2297_23270; aspartyl-tRNA(Asn)/glutamyl-tRNA(Gln) amidotransferase subunit C: Spa2297_23255.
2',3'-Cyclic CMP <=> 3'-CMP. 2',3'-Cyclic CMP + H2O <=> 3'-CMP (R03929, EC 3.1.4.16). Catalysed by 2',3'-cyclic-nucleotide 2'-phosphodiesterase / 3'-nucleotidase: Spa2297_08200.
3'-CMP <=> Cytidine. 3'-CMP + H2O <=> Cytidine + Orthophosphate (R02370, EC 3.1.3.6). Catalysed by 2',3'-cyclic-nucleotide 2'-phosphodiesterase / 3'-nucleotidase: Spa2297_08200.
3-Hydroxyisovaleryl-CoA <=> 3-Methylcrotonyl-CoA. 3-Hydroxyisovaleryl-CoA <=> 3-Methylcrotonyl-CoA + H2O (R04137, EC 4.2.1.17). Catalysed by enoyl-CoA hydratase: Spa2297_23070; 3-hydroxyacyl-CoA dehydrogenase / enoyl-CoA hydratase / 3-hydroxybutyryl-CoA epimerase: Spa2297_28030.
Globoside <=> alpha-D-Galactosyl-(1->4)-beta-D-galactosyl-(1->4)-beta-D-glucosyl-(1<->1)-ceramide. alpha-D-Galactosyl-(1->4)-beta-D-galactosyl-(1->4)-beta-D-glucosyl-(1<->1)-ceramide + N-Acetyl-D-galactosamine <=> Globoside + H2O (R04184, EC 3.2.1.52). Catalysed by hexosaminidase: Spa2297_11805, Spa2297_12710, Spa2297_20540, Spa2297_30930, Spa2297_31470.
alpha-D-Galactosyl-(1->4)-beta-D-galactosyl-(1->4)-beta-D-glucosyl-(1<->1)-ceramide <=> Lactosylceramide. alpha-D-Galactosyl-(1->4)-beta-D-galactosyl-(1->4)-beta-D-glucosyl-(1<->1)-ceramide + H2O <=> D-Galactose + Lactosylceramide (R03618, EC 3.2.1.22). Catalysed by alpha-galactosidase: Spa2297_30890.
(2S,3S)-3-Hydroxy-2-methylbutanoyl-CoA <=> 2-Methylacetoacetyl-CoA. (2S,3S)-3-Hydroxy-2-methylbutanoyl-CoA + NAD+ <=> 2-Methylacetoacetyl-CoA + NADH + H+ (R04203, EC 1.1.1.35). Catalysed by 3-hydroxyacyl-CoA dehydrogenase / enoyl-CoA hydratase / 3-hydroxybutyryl-CoA epimerase: Spa2297_28030.
(2S,3S)-3-Hydroxy-2-methylbutanoyl-CoA <=> 2-Methylbut-2-enoyl-CoA. (2S,3S)-3-Hydroxy-2-methylbutanoyl-CoA <=> 2-Methylbut-2-enoyl-CoA + H2O (R04204, EC 4.2.1.17). Catalysed by enoyl-CoA hydratase: Spa2297_23070; 3-hydroxyacyl-CoA dehydrogenase / enoyl-CoA hydratase / 3-hydroxybutyryl-CoA epimerase: Spa2297_28030.
2-Methylbut-2-enoyl-CoA <=> (S)-2-Methylbutanoyl-CoA. (S)-2-Methylbutanoyl-CoA + Acceptor <=> 2-Methylbut-2-enoyl-CoA + Reduced acceptor (R03172, EC 1.3.8.5, 1.3.8.7). Catalysed by acyl-CoA dehydrogenase: Spa2297_06605, Spa2297_25150, Spa2297_31595, Spa2297_32405; short-chain 2-methylacyl-CoA dehydrogenase: Spa2297_11770.
4-Hydroxyphenylethanol <=> 4-Hydroxyphenylacetaldehyde. 4-Hydroxyphenylethanol + NAD+ <=> 4-Hydroxyphenylacetaldehyde + NADH + H+ (R04304, EC 1.1.1.90). Catalysed by aryl-alcohol dehydrogenase: Spa2297_31880.
O-1-Alk-1-enyl-2-acyl-sn-glycero-3-phosphoethanolamine <=> 1-Alkenyl-2-acylglycerol. O-1-Alk-1-enyl-2-acyl-sn-glycero-3-phosphoethanolamine + H2O <=> 1-Alkenyl-2-acylglycerol + Ethanolamine phosphate (R07381, EC 3.1.4.3). Catalysed by phospholipase C: Spa2297_27835.
N-Acetyl-D-galactosaminyl-(N-acetylneuraminyl)-D-galactosyl-D-glucosylceramide <=> GM3. N-Acetyl-D-galactosaminyl-(N-acetylneuraminyl)-D-galactosyl-D-glucosylceramide + H2O <=> GM3 + N-Acetyl-D-galactosamine (R04586, EC 3.2.1.52). Catalysed by hexosaminidase: Spa2297_11805, Spa2297_12710, Spa2297_20540, Spa2297_30930, Spa2297_31470.
GM3 <=> Lactosylceramide. Lactosylceramide + N-Acetylneuraminate <=> GM3 + H2O (R03491, EC 3.2.1.18). Catalysed by sialidase-1: Spa2297_27290.
Phenylpropanoate <=> cis-3-(Carboxy-ethyl)-3,5-cyclo-hexadiene-1,2-diol. Phenylpropanoate + Oxygen + NADH + H+ <=> cis-3-(Carboxy-ethyl)-3,5-cyclo-hexadiene-1,2-diol + NAD+ (R06782, EC 1.14.12.19). Catalysed by 3-phenylpropionate/trans-cinnamate dioxygenase ferredoxin reductase component: Spa2297_08635, Spa2297_10420; 3-phenylpropionate/trans-cinnamate dioxygenase ferredoxin component: Spa2297_05200, Spa2297_07745.
5-Hydroxyindoleacetaldehyde <=> 5-Hydroxyindoleacetate. 5-Hydroxyindoleacetaldehyde + NAD+ + H2O <=> 5-Hydroxyindoleacetate + H+ + NADH (R04903, EC 1.2.1.3). Catalysed by aldehyde dehydrogenase (NAD+): Spa2297_06695, Spa2297_18110, Spa2297_20795.
5-Hydroxykynurenamine <=> 5-Hydroxykynurenine. 5-Hydroxykynurenamine + CO2 <=> 5-Hydroxykynurenine (R04909, EC 4.1.1.28). Catalysed by aromatic-L-amino-acid/L-tryptophan decarboxylase: Spa2297_02925.
Se-Methyl-L-selenocysteine <=> Methaneselenol. Se-Methyl-L-selenocysteine + H2O <=> Pyruvate + Ammonia + Methaneselenol (R09366, EC 4.4.1.1). Catalysed by cystathionine gamma-lyase: Spa2297_16370.
L-Selenocysteine <=> L-Selenocystathionine. O-Phosphorylhomoserine + L-Selenocysteine <=> L-Selenocystathionine + Orthophosphate (R04944, EC 2.5.1.48). Catalysed by cystathionine gamma-synthase: Spa2297_20960.
L-Selenocystathionine <=> Selenohomocysteine. L-Selenocystathionine + H2O <=> Selenohomocysteine + Ammonia + Pyruvate (R04941, EC 4.4.1.13). Catalysed by cysteine-S-conjugate beta-lyase: Spa2297_30045, Spa2297_31305.
Selenohomocysteine <=> L-Selenomethionine. Selenohomocysteine + 5-Methyltetrahydropteroyltri-L-glutamate <=> L-Selenomethionine + Tetrahydropteroyltri-L-glutamate (R09365, EC 2.1.1.13, 2.1.1.14). Catalysed by 5-methyltetrahydrofolate--homocysteine methyltransferase: Spa2297_06435; 5-methyltetrahydropteroyltriglutamate--homocysteine methyltransferase: Spa2297_28715.
L-Selenomethionine <=> Methaneselenol. L-Selenomethionine + H2O <=> Methaneselenol + Ammonia + 2-Oxobutanoate (R04770, EC 4.4.1.1, 4.4.1.11). Catalysed by cystathionine gamma-lyase: Spa2297_16370; methionine-gamma-lyase: Spa2297_04730.
L-Selenomethionine <=> Selenomethionyl-tRNA(Met). ATP + L-Selenomethionine + tRNA(Met) <=> AMP + Diphosphate + Selenomethionyl-tRNA(Met) (R04773, EC 6.1.1.10). Catalysed by methionyl-tRNA synthetase: Spa2297_16995.
L-Selenocysteine <=> L-Selenocystathionine. O-Succinyl-L-homoserine + L-Selenocysteine <=> L-Selenocystathionine + Succinate (R04946, EC 2.5.1.48). Catalysed by cystathionine gamma-synthase: Spa2297_20960.
GA2 <=> Lactosylceramide. GA2 + H2O <=> Lactosylceramide + N-Acetyl-D-galactosamine (R03492, EC 3.2.1.52). Catalysed by hexosaminidase: Spa2297_11805, Spa2297_12710, Spa2297_20540, Spa2297_30930, Spa2297_31470.
2',3'-Cyclic GMP <=> Guanosine 3'-phosphate. 2',3'-Cyclic GMP + H2O <=> Guanosine 3'-phosphate (R05135, EC 3.1.4.16). Catalysed by 2',3'-cyclic-nucleotide 2'-phosphodiesterase / 3'-nucleotidase: Spa2297_08200.
Guanosine 3'-phosphate <=> Guanosine. Guanosine 3'-phosphate + H2O <=> Guanosine + Orthophosphate (R02148, EC 3.1.3.6). Catalysed by 2',3'-cyclic-nucleotide 2'-phosphodiesterase / 3'-nucleotidase: Spa2297_08200.
trans-3-Chloroacrylic acid <=> trans-3-Chloroallyl aldehyde. trans-3-Chloroallyl aldehyde + H2O <=> trans-3-Chloroacrylic acid + 2 H+ (R05237, EC 1.2.1.3). Catalysed by aldehyde dehydrogenase (NAD+): Spa2297_06695, Spa2297_18110, Spa2297_20795.
trans-3-Chloroallyl aldehyde <=> trans-3-Chloro-2-propene-1-ol. trans-3-Chloro-2-propene-1-ol + NAD+ <=> trans-3-Chloroallyl aldehyde + NADH + H+ (R05233, EC 1.1.1.1). Catalysed by S-(hydroxymethyl)glutathione dehydrogenase / alcohol dehydrogenase: Spa2297_06690; alcohol dehydrogenase, propanol-preferring: Spa2297_01890, Spa2297_33335.
cis-3-Chloroacrylic acid <=> cis-3-Chloroallyl aldehyde. cis-3-Chloroallyl aldehyde + H2O <=> cis-3-Chloroacrylic acid + 2 H+ (R05238, EC 1.2.1.3). Catalysed by aldehyde dehydrogenase (NAD+): Spa2297_06695, Spa2297_18110, Spa2297_20795.
cis-3-Chloroallyl aldehyde <=> cis-3-Chloro-2-propene-1-ol. cis-3-Chloro-2-propene-1-ol + NAD+ <=> cis-3-Chloroallyl aldehyde + NADH + H+ (R05234, EC 1.1.1.1). Catalysed by S-(hydroxymethyl)glutathione dehydrogenase / alcohol dehydrogenase: Spa2297_06690; alcohol dehydrogenase, propanol-preferring: Spa2297_01890, Spa2297_33335.
Chloroacetic acid <=> Chloroacetaldehyde. Chloroacetaldehyde + NAD+ + H2O <=> Chloroacetic acid + NADH + H+ (R05286, EC 1.2.1.3). Catalysed by aldehyde dehydrogenase (NAD+): Spa2297_06695, Spa2297_18110, Spa2297_20795.
Chloroacetic acid <=> Glycolate. Chloroacetic acid + H2O <=> Glycolate + Hydrochloric acid (R05287, EC 3.8.1.2, 3.8.1.3). Catalysed by 2-haloacid dehalogenase: Spa2297_06060; haloacetate dehalogenase: Spa2297_02820, Spa2297_29120.
Adipate semialdehyde <=> Adipate. Adipate semialdehyde + NADP+ + H2O <=> Adipate + NADPH + H+ (R05099, EC 1.2.1.4). Catalysed by NADP-dependent aldehyde dehydrogenase: Spa2297_07475.
cis-2-Chloro-4-carboxymethylenebut-2-en-1,4-olide <=> 2-Chloromaleylacetate. cis-2-Chloro-4-carboxymethylenebut-2-en-1,4-olide + H2O <=> 2-Chloromaleylacetate (R05511, EC 3.1.1.45). Catalysed by carboxymethylenebutenolidase: Spa2297_02760.
Cobalt-precorrin 3 <=> Cobalt-precorrin 4. Cobalt-precorrin 3 + S-Adenosyl-L-methionine <=> Cobalt-precorrin 4 + S-Adenosyl-L-homocysteine (R05809, EC 2.1.1.131). Catalysed by precorrin-2 C20-methyltransferase / precorrin-3B C17-methyltransferase: Spa2297_00590.
L-Allothreonine <=> Glycine. L-Allothreonine <=> Glycine + Acetaldehyde (R06171, EC 4.1.2.48). Catalysed by threonine aldolase: Spa2297_03625.
(R)-Lipoate <=> Lipoyl-AMP. ATP + (R)-Lipoate <=> Diphosphate + Lipoyl-AMP (R07770, EC 6.3.1.20). Catalysed by lipoate---protein ligase: Spa2297_26785.
4-Fluoromuconolactone <=> 2-Maleylacetate. 4-Fluoromuconolactone + H2O <=> 2-Maleylacetate + Hydrofluoric acid (R08121, EC 3.1.1.45). Catalysed by carboxymethylenebutenolidase: Spa2297_02760.
7,9,12-Decaketide intermediate 4 <=> 7,9,12-Decaketide intermediate 5. 7,9,12-Decaketide intermediate 4 + NADPH + H+ <=> 7,9,12-Decaketide intermediate 5 + NADP+ (R09264, EC 1.1.1.-). Catalysed by ketoreductase: Spa2297_32765.
1D-chiro-Inositol <=> 1-Keto-D-chiro-inositol. 1D-chiro-Inositol + NAD+ <=> 1-Keto-D-chiro-inositol + NADH + H+ (R09951, EC 1.1.1.369). Catalysed by myo-inositol 2-dehydrogenase / D-chiro-inositol 1-dehydrogenase: Spa2297_02410, Spa2297_26475, Spa2297_28500, Spa2297_32520.
Linamarin <=> Acetone cyanohydrin. Linamarin + H2O <=> Acetone cyanohydrin + beta-D-Glucose (R10040, EC 3.2.1.21). Catalysed by beta-glucosidase: Spa2297_10070, Spa2297_27510, Spa2297_31185, Spa2297_32915; beta-glucosidase: Spa2297_01050, Spa2297_10660, Spa2297_11870, Spa2297_27540.
Propan-2-ol <=> Acetone. Propan-2-ol + NAD+ <=> Acetone + NADH + H+ (R10703, EC 1.1.1.-). Catalysed by alcohol dehydrogenase: Spa2297_03940.
(S)-2-Aminobutanoate <=> 2-Oxobutanoate. (S)-2-Aminobutanoate + 2-Oxoglutarate <=> 2-Oxobutanoate + L-Glutamate (R10991, EC 2.6.1.42). Catalysed by branched-chain amino acid aminotransferase: Spa2297_05885, Spa2297_23375.
(S)-2-Aminobutanoate <=> gamma-L-Glutamyl-L-2-aminobutyrate. ATP + L-Glutamate + (S)-2-Aminobutanoate <=> ADP + Orthophosphate + gamma-L-Glutamyl-L-2-aminobutyrate (R10993, EC 6.3.2.2). Catalysed by glutamate---cysteine ligase: Spa2297_29080.
(R)-Lipoate <=> Enzyme N6-(lipoyl)lysine. ATP + (R)-Lipoate + [Lipoyl-carrier protein]-L-lysine <=> Protein N6-(lipoyl)lysine + AMP + Diphosphate (R11143, EC 6.3.1.20). Catalysed by lipoate---protein ligase: Spa2297_26785.
(R)-Lipoate <=> Lipoylprotein. ATP + (R)-Lipoate + Glycine cleavage system H <=> Lipoylprotein + AMP + Diphosphate (R12433, EC 6.3.1.20). Catalysed by lipoate---protein ligase: Spa2297_26785.
Dihydrolipoate <=> Dihydrolipoyl-AMP. ATP + Dihydrolipoate <=> Dihydrolipoyl-AMP + Diphosphate (R12434). Catalysed by lipoate---protein ligase: Spa2297_26785.
Bilirubin <=> Biliverdin. Bilirubin + Oxidised coenzyme F420-(gamma-Glu)n <=> Biliverdin + Reduced coenzyme F420-(gamma-Glu)n (R12481, EC 1.3.98.-). Catalysed by F420H(2)-dependent biliverdin reductase: Spa2297_29500.
Daidzin <=> Daidzein. Daidzin + H2O <=> Daidzein + beta-D-Glucose (R13051, EC 3.2.1.21). Catalysed by beta-glucosidase: Spa2297_10070, Spa2297_27510, Spa2297_31185, Spa2297_32915; beta-glucosidase: Spa2297_01050, Spa2297_10660, Spa2297_11870, Spa2297_27540.
2-Aminoethylphosphonate <=> Phosphonoacetaldehyde. 2-Aminoethylphosphonate + Oxygen + H2O <=> Phosphonoacetaldehyde + Ammonia + Hydrogen peroxide (R13389, EC 1.5.3.27). Catalysed by 2-(methylaminoethyl)phosphonate oxidase: Spa2297_12185.
D-Cysteate <=> Pyruvate. D-Cysteate + H2O <=> Pyruvate + HSO3- + Ammonia (R13759). Catalysed by L-cysteate sulfo-lyase: Spa2297_33580.
Acyl-[acyl-carrier protein] + Malonyl-[acyl-carrier protein] <=> 3-Oxoacyl-[acyl-carrier protein] + CO2 + Acyl-carrier protein (R02768, EC 2.3.1.179). Catalysed by 3-oxoacyl-[acyl-carrier-protein] synthase II: Spa2297_10050, Spa2297_23940, Spa2297_26615, Spa2297_33310.

## Other genes on the map
Spa2297_13580: stearoyl-CoA 9-desaturase [K00507; EC 1.14.19.1]
Spa2297_22665: ATP synthase F0 subunit A [K02108]
Spa2297_22675: F0F1 ATP synthase subunit B [K02109]
Spa2297_22670: ATP synthase F0 subunit C [K02110]
Spa2297_22685: F0F1 ATP synthase subunit alpha [K02111; EC 7.1.2.2, 7.2.2.1]
Spa2297_22695: F0F1 ATP synthase subunit beta [K02112; EC 7.1.2.2, 7.2.2.1]
Spa2297_22680: F0F1 ATP synthase subunit delta [K02113]
Spa2297_22700: ATP synthase F1 subunit epsilon [K02114]
Spa2297_22690: F0F1 ATP synthase subunit gamma [K02115]
Spa2297_08885: cytochrome c oxidase subunit I [K02274; EC 7.1.1.9]
Spa2297_29980: cytochrome c oxidase subunit I [K02274; EC 7.1.1.9]
Spa2297_08890: cytochrome c oxidase subunit II [K02275; EC 7.1.1.9]
Spa2297_08865: cytochrome B [K02276; EC 7.1.1.9]
Spa2297_22155: glucosamine-6-phosphate deaminase [K02564; EC 3.5.99.6]
Spa2297_08555: cell division protein [K03587; EC 3.4.16.4]
Spa2297_02085: NADH dehydrogenase [K03885; EC 1.6.5.9]
Spa2297_13425: NADH dehydrogenase [K03885; EC 1.6.5.9]
Spa2297_15600: NADH dehydrogenase [K03885; EC 1.6.5.9]
Spa2297_17265: oxidoreductase [K03885; EC 1.6.5.9]
Spa2297_27040: dehydrogenase [K03885; EC 1.6.5.9]
Spa2297_32170: pyridine nucleotide-disulfide oxidoreductase [K03885; EC 1.6.5.9]
Spa2297_08860: cystathionine beta-lyase [K03889; EC 7.1.1.8]
Spa2297_08855: ubiquinol-cytochrome C reductase [K03890; EC 7.1.1.8]
Spa2297_08850: ubiquinol-cytochrome c reductase cytochrome b subunit [K03891; EC 7.1.1.8]
Spa2297_07490: penicillin-binding protein [K05364]
Spa2297_16075: penicillin-binding protein [K05364]
Spa2297_16725: penicillin-binding protein [K05364]
Spa2297_22390: penicillin-binding protein [K05364]
Spa2297_21335: penicillin-binding protein [K05366; EC 2.4.99.28, 3.4.16.4]
Spa2297_11020: penicillin-binding protein 2 [K05515; EC 3.4.16.4]
Spa2297_03120: D-alanyl-D-alanine carboxypeptidase [K07258; EC 3.4.16.4]
Spa2297_14235: D-alanyl-D-alanine carboxypeptidase [K07258; EC 3.4.16.4]
Spa2297_16900: D-alanyl-D-alanine carboxypeptidase [K07258; EC 3.4.16.4]
Spa2297_20465: D-alanyl-D-alanine carboxypeptidase [K07258; EC 3.4.16.4]
Spa2297_18160: D-alanyl-D-alanine carboxypeptidase/D-alanyl-D-alanine-endopeptidase [K07259; EC 3.4.16.4, 3.4.21.-]
Spa2297_26790: D-alanyl-D-alanine carboxypeptidase/D-alanyl-D-alanine-endopeptidase [K07259; EC 3.4.16.4, 3.4.21.-]
Spa2297_31055: L-lysine 6-monooxygenase [K10531; EC 1.14.13.195, 1.14.13.196]
Spa2297_33050: L-lysine 6-monooxygenase [K10531; EC 1.14.13.195, 1.14.13.196]
Spa2297_08880: cytochrome C oxidase subunit IV [K27109; EC 7.1.1.9]

This pathway is Metabolic pathways - Streptomyces parvulus.
KEGG pathway spav01100

## Modules complete in this genome
Valine/isoleucine biosynthesis, pyruvate => valine / 2-oxobutanoate => isoleucine (M00019)
Serine biosynthesis, glycerate-3P => serine (M00020)
Tryptophan biosynthesis, chorismate => tryptophan (M00023)
GABA (gamma-Aminobutyrate) shunt (M00027)
C10-C20 isoprenoid biosynthesis, bacteria (M00364)
C10-C20 isoprenoid biosynthesis, archaea (M00365)
Histidine biosynthesis, PRPP => histidine (M00026)
Ornithine biosynthesis, glutamate => ornithine (M00028)
De novo purine biosynthesis, PRPP + glutamine => IMP (M00048)
Adenine ribonucleotide biosynthesis, IMP => ADP,ATP (M00049)
Guanine ribonucleotide biosynthesis, IMP => GDP,GTP (M00050)
Pyrimidine ribonucleotide biosynthesis, UMP => UDP/UTP,CDP/CTP (M00052)
Polyamine biosynthesis, arginine => ornithine => putrescine (M00134)
Ectoine biosynthesis, aspartate => ectoine (M00033)
Deoxyribonucleotide biosynthesis, ADP/GDP/CDP/UDP => dATP/dGTP/dCTP/dUTP (M00053)
beta-Oxidation, acyl-CoA synthesis (M00086)
Cysteine biosynthesis, homocysteine + serine => cysteine (M00338)
NADH:quinone oxidoreductase, prokaryotes (M00144)
Succinate dehydrogenase, prokaryotes (M00149)
Citrate cycle, first carbon oxidation, oxaloacetate => 2-oxoglutarate (M00010)
Citrate cycle, second carbon oxidation, 2-oxoglutarate => oxaloacetate (M00011)
Glycolysis, core module involving three-carbon compounds (M00002)
Gluconeogenesis, oxaloacetate => fructose-6P (M00003)
Pentose phosphate pathway (Pentose phosphate cycle) (M00004)
PRPP biosynthesis, ribose-5P => PRPP (M00005)
Pentose phosphate pathway, oxidative phase, glucose-6P => ribulose-5P (M00006)
Glycolysis (Embden-Meyerhof pathway), glucose => pyruvate (M00001)
NAD biosynthesis, aspartate => quinolinate => NAD (M00115)
Pantothenate biosynthesis, valine/L-aspartate => pantothenate (M00119)
Pentose phosphate pathway, non-oxidative phase, fructose-6P => ribose-5P (M00007)
Citrate cycle (TCA cycle, Krebs cycle) (M00009)
Proline biosynthesis, glutamate => proline (M00015)
Lysine biosynthesis, succinyl-DAP pathway, aspartate => lysine (M00016)
Threonine biosynthesis, aspartate => homoserine => threonine (M00018)
Coenzyme A biosynthesis, pantothenate => CoA (M00120)
Heme biosynthesis, plants and bacteria, glutamate => heme (M00121)
Cobalamin biosynthesis, cobyrinate a,c-diamide => cobalamin (M00122)
Biotin biosynthesis, pimeloyl-ACP/CoA => biotin (M00123)
C5 isoprenoid biosynthesis, non-mevalonate pathway (M00096)
Lycopene biosynthesis, geranylgeranyl-PP => lycopene (M00097)
Assimilatory sulfate reduction, sulfate => H2S (M00176)
Type II polyketide backbone biosynthesis, acyl-CoA + malonyl-CoA => polyketide (M00778)
Purine degradation, xanthine => urea (M00546)
Cytochrome bc1 complex respiratory unit (M00151)
Cytochrome c oxidase, prokaryotes (M00155)
UDP-Glc biosynthesis, Glc => UDP-Glc (M00549)
Glycine cleavage system (M00621)
Galactose degradation, Leloir pathway, galactose => alpha-D-glucose-1P (M00632)
UDP-Gal biosynthesis, Gal => UDP-Gal (M00554)
Dissimilatory nitrate reduction, nitrate => ammonia (M00530)
Isoleucine biosynthesis, threonine => 2-oxobutanoate => isoleucine (M00570)
F-type ATPase, prokaryotes and chloroplasts (M00157)
Phosphate acetyltransferase-acetate kinase pathway, acetyl-CoA => acetate (M00579)
Leucine biosynthesis, 2-oxoisovalerate => 2-oxoisocaproate (M00432)
CAM (Crassulacean acid metabolism), dark (M00168)
Pyruvate oxidation, pyruvate => acetyl-CoA (M00307)
beta-Oxidation (M00087)
Phosphatidylethanolamine (PE) biosynthesis, PA => PS => PE (M00093)
Arginine biosynthesis, ornithine => arginine (M00844)
Siroheme biosynthesis, glutamyl-tRNA => siroheme (M00846)
Lipoic acid biosynthesis, plants and bacteria, octanoyl-ACP => dihydrolipoyl-E2/H (M00881)
Pyrimidine deoxyribonucleotide biosynthesis, UDP => dTTP (M00938)
Proline degradation, proline => glutamate (M00970)
Proline metabolism (M00972)
Heme biosynthesis, bacteria, glutamyl-tRNA => coproporphyrin III => heme (M00926)
UDP-GlcNAc biosynthesis, prokaryotes, Fru-6P => UDP-GlcNAc (M00909)
Adenine ribonucleotide degradation, AMP => Urate (M00958)
Pyridoxal phosphate biosynthesis, R5P + glyceraldehyde-3P + glutamine => pyridoxal-P (M00916)
Menaquinone biosynthesis, futalosine pathway (M00930)
UDP-MurNAc biosynthesis, Fru-6P => UDP-MurNAc (M00995)
Deferoxamine biosynthesis, lysine => deferoxamine E/B (M01053)
Ornithine-ammonia cycle (M00978)
GDP-Man biosynthesis, Fru-6P => GDP-Man (M01000)
